Phenylobacterium-zucineum (paromita98/RECONSTRUCTION-OF-GENOME-SCALE-METABOLIC-MODEL): L-isoleucine degradation II
Organism: Phenylobacterium zucineum
21 reactions and 2 genes.

1. Ethanol:NAD+ oxidoreductase (rxn00543_c0), EC 1.1.1.1
   NAD + Ethanol <-> H+ + NADH + Acetaldehyde  (cytosol)

2. Glycerol:NAD+ oxidoreductase (rxn00763_c0), EC 1.1.1.1
   NAD + Glycerol <-> H+ + NADH + D-Glyceraldehyde  (cytosol)

3. L-Leucine:2-oxoglutarate aminotransferase (rxn00806_c0), EC 2.6.1.42
   2-Oxoglutarate + L-Leucine <-> L-Glutamate + 4MOP  (cytosol)
   Genes: NC_011144_1_2259604_2258531 or NC_011144_1_2675833_2674814

4. L-Valine:2-oxoglutarate aminotransferase (rxn00903_c0), EC 2.6.1.42
   2-Oxoglutarate + L-Valine <-> L-Glutamate + 3-Methyl-2-oxobutanoate  (cytosol)
   Genes: NC_011144_1_2259604_2258531 or NC_011144_1_2675833_2674814

5. L-Isoleucine:2-oxoglutarate aminotransferase (rxn01575_c0), EC 2.6.1.42
   2-Oxoglutarate + L-Isoleucine <-> L-Glutamate + 3MOP  (cytosol)
   Genes: NC_011144_1_2259604_2258531 or NC_011144_1_2675833_2674814

6. (3S)-3-Methyl-2-oxopentanoate carboxy-lyase (rxn02748_c0), EC 4.1.1.72
   H+ + 3MOP -> CO2 + 2-Methylbutanal  (cytosol)

7. Retinol:NAD+ oxidoreductase (rxn01530_c0), EC 1.1.1.1
   NAD + Retinol <-> H+ + NADH + Retinal  (cytosol)

8. Propane-1,3-diol:NAD+ 1-oxidoreductase (rxn01710_c0), EC 1.1.1.1
   H+ + NADH + Propanal <-> NAD + Optal  (cytosol)

9. Phenylethylalcohol:NAD+ oxidoreductase (rxn01902_c0), EC 1.1.1.1
   NAD + 2-phenylethanol <-> H+ + NADH + alpha-Tolualdehyde  (cytosol)

10. 4-Hydroxyphenylethanol:NAD+ oxidoreductase (rxn02996_c0), EC 1.1.1.1
   NAD + Tyrosol <-> H+ + NADH + 4-Hydroxyphenylacetaldehyde  (cytosol)

11. rxn03282 (rxn03282_c0), EC 1.1.1.1
   NAD + 5beta-Cholestane-3alpha,7alpha,26-triol <-> H+ + NADH + 3alpha,7alpha-Dihydroxy-5beta-cholestan-26-al  (cytosol)

12. 3,4-Dihydroxyphenylethyleneglycol:NAD+ oxidoreductase (rxn03333_c0), EC 1.1.1.1
   NAD + 3,4-Dihydroxyphenylethyleneglycol <-> H+ + NADH + 3,4-Dihydroxymandelaldehyde  (cytosol)

13. 3-Methylbutanol:NAD(P) oxidoreductase (rxn03955_c0), EC 1.1.1.1
   NAD + Isoamyl alcohol <-> H+ + NADH + 3-Methylbutanal  (cytosol)

14. 1-hydroxymethylnaphthalene:NAD+ oxidoreductase (rxn04726_c0), EC 1.1.1.1
   NAD + 1-Naphthalenemethanol <-> H+ + NADH + 1-Naphthaldehyde  (cytosol)

15. (2-naphthyl)methanol:NAD+ oxidoreductase (rxn04736_c0), EC 1.1.1.1
   NAD + (2-Naphthyl)methanol <-> H+ + NADH + 2-Naphthaldehyde  (cytosol)

16. Trichloroethanol:NAD+ oxidoreductase (rxn04908_c0), EC 1.1.1.1
   H+ + NADH + Chloral hydrate -> H2O + NAD + Trichloroethanol  (cytosol)

17. alcophosphamide:NAD+ oxidoreductase (rxn11809_c0), EC 1.1.1.1
   H+ + NADH + Aldophosphamide <-> NAD + Alcophosphamide  (cytosol)

18. 2-phenyl-1,3-propanediol monocarbamate:NAD+ oxidoreductase (rxn11834_c0), EC 1.1.1.1
   NAD + 2-Phenyl-1,3-propanediol monocarbamate <-> H+ + NADH + 3-Carbamoyl-2-phenylpropionaldehyde  (cytosol)

19. 4-hydroxy-5-phenyltetrahydro-1,3-oxazin-2-one:NAD+ oxidoreductase (rxn11838_c0), EC 1.1.1.1
   NAD + 4-Hydroxy-5-phenyltetrahydro-1,3-oxazin-2-one <-> H+ + NADH + 5-Phenyl-1,3-oxazinane-2,4-dione  (cytosol)

20. trans-3-Chloro-2-propene-1-ol:NAD+ oxidoreductase (rxn14054_c0), EC 1.1.1.1
   NAD + trans-3-Chloro-2-propene-1-ol <-> H+ + NADH + 3-Chloroallyl aldehyde  (cytosol)

21. cis-3-Chloro-2-propene-1-ol:NAD+ oxidoreductase (rxn14089_c0), EC 1.1.1.1
   NAD + cis-3-Chloro-2-propene-1-ol <-> H+ + NADH + cis-3-Chloroallyl aldehyde  (cytosol)